One subsystem of Model Exported from COBRA Toolbox (lzh0321/dMORP-different-pH), a genome-scale metabolic model of an organism or community that the file does not name: 1529 reactions and 554 genes (part 7 of 11).

- 3 O2 [cytoplasm] + ProtoporphyrinogenIX [cytoplasm] + 1.02851 prot-A0A8B4BRK1 [unknownCompartment3] => 3 H2O2 [cytoplasm] + Protoporphyrin [cytoplasm]. Protoporphyrinogen-IX:oxygen oxidoreductase, encoded by SAMN02745208_00515.
- CoproporphyrinogenIII [cytoplasm] + 3 O2 [cytoplasm] + 30.6673 prot-A0A8B4BWN6 [unknownCompartment3] => Coproporphyrin-III [cytoplasm] + 3 H2O2 [cytoplasm]. coproporphyrinogen III oxidase (coproporphyrin-forming), encoded by SAMN02745208_02436.
- Coproporphyrin-III [cytoplasm] + Fe2+ [cytoplasm] + 24.8743 prot-A0A8B4BR86 [unknownCompartment3] => Fe-coproporphyrin-III [cytoplasm] + 2 H+ [cytoplasm]. coproporphyrin ferrochelatase, encoded by SAMN02745208_00516.
- CoproporphyrinogenIII [cytoplasm] + 3 O2 [cytoplasm] + 31.526 prot-A0A8B4BRK1 [unknownCompartment3] => Coproporphyrin-III [cytoplasm] + 3 H2O2 [cytoplasm]. coproporphyrinogen III oxidase (coproporphyrin-forming), encoded by SAMN02745208_00515.
- CoproporphyrinogenIII [cytoplasm] + 2 S-Adenosyl-L-methionine [cytoplasm] + 548.927 prot-A0A8B4BUQ4 [unknownCompartment3] => 2 5-Deoxyadenosine [cytoplasm] + 2 CO2 [cytoplasm] + 2 L-Methionine [cytoplasm] + ProtoporphyrinogenIX [cytoplasm]. coproporphyrinogen dehydrogenase;coproporphyrinogen III dehydrogenase, encoded by SAMN02745208_00767.
- L-Methionine [cytoplasm] + Tetrahydropteroyltri-L-glutamate [cytoplasm] + 19.3519 prot-A0A8B4BQR8 [unknownCompartment3] => 5-Methyltetrahydropteroyltri-L-glutamate [cytoplasm] + L-Homocysteine [cytoplasm]. 5-Methyltetrahydropteroyltri-L-glutamate:L-homocysteine (reversible), encoded by SAMN02745208_00719.
- 5-Methyltetrahydropteroyltri-L-glutamate [cytoplasm] + L-Homocysteine [cytoplasm] + 25.8025 prot-A0A8B4BQR8 [unknownCompartment3] => L-Methionine [cytoplasm] + Tetrahydropteroyltri-L-glutamate [cytoplasm]. 5-Methyltetrahydropteroyltri-L-glutamate:L-homocysteine, encoded by SAMN02745208_00719.
- L-Methionine [cytoplasm] + Tetrahydropteroyltri-L-glutamate [cytoplasm] + 40.519 prot-A0A8B4BSB2 [unknownCompartment3] => 5-Methyltetrahydropteroyltri-L-glutamate [cytoplasm] + L-Homocysteine [cytoplasm]. 5-Methyltetrahydropteroyltri-L-glutamate:L-homocysteine (reversible), encoded by SAMN02745208_01172.
- 5-Methyltetrahydropteroyltri-L-glutamate [cytoplasm] + L-Homocysteine [cytoplasm] + 54.0253 prot-A0A8B4BSB2 [unknownCompartment3] => L-Methionine [cytoplasm] + Tetrahydropteroyltri-L-glutamate [cytoplasm]. 5-Methyltetrahydropteroyltri-L-glutamate:L-homocysteine, encoded by SAMN02745208_01172.
- L-Methionine [cytoplasm] + Tetrahydropteroyltri-L-glutamate [cytoplasm] + 19.1833 prot-A0A8B4BR91 [unknownCompartment3] => 5-Methyltetrahydropteroyltri-L-glutamate [cytoplasm] + L-Homocysteine [cytoplasm]. 5-Methyltetrahydropteroyltri-L-glutamate:L-homocysteine (reversible), encoded by SAMN02745208_00882.
- 5-Methyltetrahydropteroyltri-L-glutamate [cytoplasm] + L-Homocysteine [cytoplasm] + 25.5778 prot-A0A8B4BR91 [unknownCompartment3] => L-Methionine [cytoplasm] + Tetrahydropteroyltri-L-glutamate [cytoplasm]. 5-Methyltetrahydropteroyltri-L-glutamate:L-homocysteine, encoded by SAMN02745208_00882.
- 5-Methyltetrahydrofolate [cytoplasm] + L-Homocysteine [cytoplasm] + 1.39389 prot-A0A8B4BQR8 [unknownCompartment3] => L-Methionine [cytoplasm] + Tetrahydrofolate [cytoplasm]. 5-Methyltetrahydrofolate:L-homocysteine S-methyltransferase, encoded by SAMN02745208_00719.
- L-Serine [cytoplasm] + Tetrahydrofolate [cytoplasm] + 0.0197357 prot-A0A8B4BX43 [unknownCompartment3] => 5-10-Methylenetetrahydrofolate [cytoplasm] + Glycine [cytoplasm] + H2O [cytoplasm]. 5,10-Methylenetetrahydrofolate:glycine hydroxymethyltransferase (reversible), encoded by SAMN02745208_02001.
- 5-10-Methylenetetrahydrofolate [cytoplasm] + H+ [cytoplasm] + NADH [cytoplasm] + 0.120535 prot-A0A8B4BV19 [unknownCompartment3] => 5-Methyltetrahydrofolate [cytoplasm] + NAD [cytoplasm]. 5-methyltetrahydrofolate:NAD+ oxidoreductase (reversible), encoded by SAMN02745208_01440.
- 5-Methyltetrahydrofolate [cytoplasm] + L-Homocysteine [cytoplasm] + 4.19898 prot-A0A8B4BT51 [unknownCompartment3] => L-Methionine [cytoplasm] + Tetrahydrofolate [cytoplasm]. 5-Methyltetrahydrofolate:L-homocysteine S-methyltransferase, encoded by SAMN02745208_01439.
- S-Aminomethyldihydrolipoylprotein [cytoplasm] + Tetrahydrofolate [cytoplasm] + 0.543022 prot-A0A8B4BSB3 [unknownCompartment3] => 5-10-Methylenetetrahydrofolate [cytoplasm] + Dihydrolipolprotein [cytoplasm] + NH3 [cytoplasm]. S-aminomethyldihydrolipoylprotein:(6S)-tetrahydrofolate, encoded by SAMN02745208_01153.
- 3-Methyl-2-oxobutanoate [cytoplasm] + 5-10-Methylenetetrahydrofolate [cytoplasm] + H2O [cytoplasm] + 10.668 prot-A0A8B4BQH7 [unknownCompartment3] => 2-Dehydropantoate [cytoplasm] + Tetrahydrofolate [cytoplasm]. 5,10-Methylenetetrahydrofolate:3-methyl-2-oxobutanoate, encoded by SAMN02745208_00309.
- 2-Dehydropantoate [cytoplasm] + H+ [cytoplasm] + NADPH [cytoplasm] + 0.386922 prot-A0A8B4BXN2 [unknownCompartment3] => NADP [cytoplasm] + Pantoate [cytoplasm]. (R)-Pantoate:NADP+ 2-oxidoreductase (reversible), encoded by SAMN02745208_02144.
- NADP [cytoplasm] + Pantoate [cytoplasm] + 0.241826 prot-A0A8B4BXN2 [unknownCompartment3] => 2-Dehydropantoate [cytoplasm] + H+ [cytoplasm] + NADPH [cytoplasm]. (R)-Pantoate:NADP+ 2-oxidoreductase, encoded by SAMN02745208_02144.
- 2-Dehydropantoate [cytoplasm] + H+ [cytoplasm] + NADPH [cytoplasm] + 0.353733 prot-A0A8B4BRA4 [unknownCompartment3] => NADP [cytoplasm] + Pantoate [cytoplasm]. (R)-Pantoate:NADP+ 2-oxidoreductase (reversible), encoded by SAMN02745208_00385.
- NADP [cytoplasm] + Pantoate [cytoplasm] + 0.221083 prot-A0A8B4BRA4 [unknownCompartment3] => 2-Dehydropantoate [cytoplasm] + H+ [cytoplasm] + NADPH [cytoplasm]. (R)-Pantoate:NADP+ 2-oxidoreductase, encoded by SAMN02745208_00385.
- ATP [cytoplasm] + Pantoate [cytoplasm] + beta-Alanine [cytoplasm] + 1.46359 prot-A0A8B4BSZ8 [unknownCompartment3] => AMP [cytoplasm] + PAN [cytoplasm] + PPi [cytoplasm]. (R)-Pantoate:beta-alanine ligase (AMP-forming), encoded by SAMN02745208_00308.
- ATP [cytoplasm] + PAN [cytoplasm] + 4.10928 prot-A0A8B4BRP5 [unknownCompartment3] => ADP [cytoplasm] + D-4-Phosphopantothenate [cytoplasm]. ATP:pantothenate 4-phosphotransferase, encoded by SAMN02745208_01005.
- ATP [cytoplasm] + D-4-Phosphopantothenate [cytoplasm] + L-Cysteine [cytoplasm] + 21.7143 prot-A0A8B4BVJ0 [unknownCompartment3] => (R)-4-Phosphopantothenoyl-L-cysteine [cytoplasm] + AMP [cytoplasm] + PPi [cytoplasm]. (R)-4-Phosphopantothenate:L-cysteine ligase, encoded by SAMN02745208_02223.
- Na+ [cytoplasm] + PAN [cytoplasm] + 0.297155 prot-A0A8B4BTG7 [unknownCompartment3] => Na+ [extracellular] + PAN [extracellular]. pantothenate:Na+ symporter (reversible), encoded by SAMN02745208_01348.
- Na+ [extracellular] + PAN [extracellular] + 0.297155 prot-A0A8B4BTG7 [unknownCompartment3] => Na+ [cytoplasm] + PAN [cytoplasm]. pantothenate:Na+ symporter, encoded by SAMN02745208_01348.
- NADP [cytoplasm] + Tetrahydrofolate [cytoplasm] + 0.0182032 prot-A0A8B4BRN4 [unknownCompartment3] => Dihydrofolate [cytoplasm] + H+ [cytoplasm] + NADPH [cytoplasm]. 5,6,7,8-Tetrahydrofolate:NADP+ oxidoreductase, encoded by SAMN02745208_00024.
- H+ [cytoplasm] + N-Formyl-GAR [cytoplasm] + Tetrahydrofolate [cytoplasm] + 0.150493 prot-A0A8B4BVH7 [unknownCompartment3] => 5-10-Methenyltetrahydrofolate [cytoplasm] + GAR [cytoplasm] + H2O [cytoplasm]. R04326 (reversible), encoded by SAMN02745208_01320.
- 5-10-Methenyltetrahydrofolate [cytoplasm] + H2O [cytoplasm] + 0.543022 prot-A0A8B4BSB3 [unknownCompartment3] => 5-Formyltetrahydrofolate [cytoplasm] + H+ [cytoplasm]. 5,10-methenyltetrahydrofolate hydrolase, encoded by SAMN02745208_01153.
- 5-Formyltetrahydrofolate [cytoplasm] + ATP [cytoplasm] + H+ [cytoplasm] + 1.08339 prot-A0A8B4BW91 [unknownCompartment3] => 5-10-Methenyltetrahydrofolate [cytoplasm] + ADP [cytoplasm] + Phosphate [cytoplasm]. 5-Formyltetrahydrofolate cyclo-ligase (ADP-forming), encoded by SAMN02745208_01624.
- 5-10-Methylenetetrahydrofolate [cytoplasm] + H+ [cytoplasm] + NADPH [cytoplasm] + 0.120535 prot-A0A8B4BV19 [unknownCompartment3] => 5-Methyltetrahydrofolate [cytoplasm] + NADP [cytoplasm]. 5-methyltetrahydrofolate:NADP+ oxidoreductase (reversible), encoded by SAMN02745208_01440.
- 5-Methyltetrahydrofolate [cytoplasm] + NAD [cytoplasm] + 0.120535 prot-A0A8B4BV19 [unknownCompartment3] => 5-10-Methylenetetrahydrofolate [cytoplasm] + H+ [cytoplasm] + NADH [cytoplasm]. 5-methyltetrahydrofolate:NAD+ oxidoreductase, encoded by SAMN02745208_01440.
- 5-Methyltetrahydrofolate [cytoplasm] + NADP [cytoplasm] + 0.120535 prot-A0A8B4BV19 [unknownCompartment3] => 5-10-Methylenetetrahydrofolate [cytoplasm] + H+ [cytoplasm] + NADPH [cytoplasm]. 5-methyltetrahydrofolate:NADP+ oxidoreductase, encoded by SAMN02745208_01440.
- Dihydrolipolprotein [cytoplasm] + NAD [cytoplasm] + 0.0154273 prot-A0A8B4BRE6 [unknownCompartment3] => H+ [cytoplasm] + Lipoylprotein [cytoplasm] + NADH [cytoplasm]. dihydrolipoylprotein:NAD+ oxidoreductase, encoded by SAMN02745208_00426.
- Glycine [cytoplasm] + Lipoylprotein [cytoplasm] + 2.46738 prot-A0A8B4BT04 [unknownCompartment3] + 2.23643 prot-A0A8B4BUD1 [unknownCompartment3] => CO2 [cytoplasm] + S-Aminomethyldihydrolipoylprotein [cytoplasm]. glycine:lipoylprotein oxidoreductase (decarboxylating and, encoded by SAMN02745208_01154 and SAMN02745208_01155.
- H+ [cytoplasm] + Lipoylprotein [cytoplasm] + NADH [cytoplasm] + 0.030958 prot-A0A8B4BRE6 [unknownCompartment3] => Dihydrolipolprotein [cytoplasm] + NAD [cytoplasm]. dihydrolipoylprotein:NAD+ oxidoreductase (reversible), encoded by SAMN02745208_00426.
- Dihydrolipolprotein [cytoplasm] + NAD [cytoplasm] + 0.0150235 prot-A0A8B4BTR5 [unknownCompartment3] => H+ [cytoplasm] + Lipoylprotein [cytoplasm] + NADH [cytoplasm]. dihydrolipoylprotein:NAD+ oxidoreductase, encoded by SAMN02745208_01573.
- H+ [cytoplasm] + Lipoylprotein [cytoplasm] + NADH [cytoplasm] + 0.0301476 prot-A0A8B4BTR5 [unknownCompartment3] => Dihydrolipolprotein [cytoplasm] + NAD [cytoplasm]. dihydrolipoylprotein:NAD+ oxidoreductase (reversible), encoded by SAMN02745208_01573.
- Dihydrolipolprotein [cytoplasm] + NAD [cytoplasm] + 0.0153325 prot-A0A8B4BTI3 [unknownCompartment3] => H+ [cytoplasm] + Lipoylprotein [cytoplasm] + NADH [cytoplasm]. dihydrolipoylprotein:NAD+ oxidoreductase, encoded by SAMN02745208_01511.
- H+ [cytoplasm] + Lipoylprotein [cytoplasm] + NADH [cytoplasm] + 0.0307676 prot-A0A8B4BTI3 [unknownCompartment3] => Dihydrolipolprotein [cytoplasm] + NAD [cytoplasm]. dihydrolipoylprotein:NAD+ oxidoreductase (reversible), encoded by SAMN02745208_01511.
- 5-Phosphoribosylamine [cytoplasm] + ATP [cytoplasm] + Glycine [cytoplasm] + 1.78437 prot-A0A8B4BVH0 [unknownCompartment3] => ADP [cytoplasm] + GAR [cytoplasm] + Phosphate [cytoplasm]. 5-Phospho-D-ribosylamine:glycine ligase (ADP-forming), encoded by SAMN02745208_01318.
- H2O [cytoplasm] + L-Homocysteine [cytoplasm] + 8191.85 prot-A0A8B4BX28 [unknownCompartment3] => 2-Oxobutyrate [cytoplasm] + H2S [cytoplasm] + NH3 [cytoplasm]. L-homocysteine hydrogen-sulfide-lyase (deaminating; 2-oxobutanoate-forming), encoded by SAMN02745208_01929.
- 2-Oxobutyrate [cytoplasm] + H+ [cytoplasm] + NADH [cytoplasm] + 0.00406342 prot-A0A8B4BV72 [unknownCompartment3] => 2-Hydroxybutanoic-acid [cytoplasm] + NAD [cytoplasm]. 2-hydroxybutyrate:NAD+ oxidoreductase (reversible), encoded by SAMN02745208_01212.
- 2-Hydroxybutanoic-acid [cytoplasm] + NAD [cytoplasm] + 0.00406342 prot-A0A8B4BV72 [unknownCompartment3] => 2-Oxobutyrate [cytoplasm] + H+ [cytoplasm] + NADH [cytoplasm]. 2-hydroxybutyrate:NAD+ oxidoreductase, encoded by SAMN02745208_01212.
- 2-Oxobutyrate [cytoplasm] + H+ [cytoplasm] + NADH [cytoplasm] + 0.00423736 prot-A0A8B4BXX3 [unknownCompartment3] => 2-Hydroxybutanoic-acid [cytoplasm] + NAD [cytoplasm]. 2-hydroxybutyrate:NAD+ oxidoreductase (reversible), encoded by SAMN02745208_02788.
- 2-Hydroxybutanoic-acid [cytoplasm] + NAD [cytoplasm] + 0.00423736 prot-A0A8B4BXX3 [unknownCompartment3] => 2-Oxobutyrate [cytoplasm] + H+ [cytoplasm] + NADH [cytoplasm]. 2-hydroxybutyrate:NAD+ oxidoreductase, encoded by SAMN02745208_02788.
- H2S [cytoplasm] + O-Succinyl-L-homoserine [cytoplasm] + 0.108629 prot-A0A8B4BT62 [unknownCompartment3] => L-Homocysteine [cytoplasm] + Succinate [cytoplasm]. O-Succinyl-L-homoserine succinate-lyase (adding cysteine), encoded by SAMN02745208_01240.
- L-Homocysteine [cytoplasm] + L-Serine [cytoplasm] + 0.234758 prot-A0A8B4BVF2 [unknownCompartment3] => Cystathionine [cytoplasm] + H2O [cytoplasm]. L-Serine hydro-lyase (adding homocysteine), encoded by SAMN02745208_01003.
- Cystathionine [cytoplasm] + H2O [cytoplasm] + 5.99298 prot-A0A8B4BX28 [unknownCompartment3] => 2-Oxobutyrate [cytoplasm] + L-Cysteine [cytoplasm] + NH3 [cytoplasm]. L-Cystathionine Lysteine-lyase (deaminating), encoded by SAMN02745208_01929.
- H2O [cytoplasm] + L-Cysteine [cytoplasm] + 18.209 prot-A0A8B4BYQ1 [unknownCompartment3] => H2S [cytoplasm] + NH3 [cytoplasm] + Pyruvate [cytoplasm]. L-Cysteine L-homocysteine-lyase (deaminating), encoded by SAMN02745208_03072.
- H2S [cytoplasm] + L-Serine [cytoplasm] + 0.234758 prot-A0A8B4BVF2 [unknownCompartment3] => H2O [cytoplasm] + L-Cysteine [cytoplasm]. L-serine hydro-lyase (adding hydrogen sulfide, L-cysteine-forming), encoded by SAMN02745208_01003.
- H2O [cytoplasm] + L-Cysteine [cytoplasm] + 16.995 prot-A0A8B4BX28 [unknownCompartment3] => H2S [cytoplasm] + NH3 [cytoplasm] + Pyruvate [cytoplasm]. L-Cysteine L-homocysteine-lyase (deaminating), encoded by SAMN02745208_01929.
- ATP [cytoplasm] + Phosphate [cytoplasm] + Pyruvate [cytoplasm] + 1.82856 prot-A0A8B4BR06 [unknownCompartment3] => AMP [cytoplasm] + PPi [cytoplasm] + Phosphoenolpyruvate [cytoplasm]. pyruvate phosphate dikinase;pyruvate orthophosphate dikinase, encoded by SAMN02745208_00584.
- H2O [cytoplasm] + Phosphoenolpyruvate [cytoplasm] + 0.381975 prot-A0A8B4BWG0 [unknownCompartment3] => 2-Phospho-D-glycerate [cytoplasm]. 2-Phospho-D-glycerate hydro-lyase (reversible), encoded by SAMN02745208_02562.
- 2-Phospho-D-glycerate [cytoplasm] + 0.0298088 prot-A0A8B4C025 [unknownCompartment3] => 3-Phosphoglycerate [cytoplasm]. 2-Phospho-D-glycerate 2,3-phosphomutase (reversible), encoded by SAMN02745208_03108.
- 3-Phosphoglycerate [cytoplasm] + ATP [cytoplasm] + 0.0128681 prot-A0A8B4C004 [unknownCompartment3] => 1-3-Bisphospho-D-glycerate [cytoplasm] + ADP [cytoplasm]. ATP:3-phospho-D-glycerate 1-phosphotransferase (reversible), encoded by SAMN02745208_02566.
- 1-3-Bisphospho-D-glycerate [cytoplasm] + ADP [cytoplasm] + 0.00447673 prot-A0A8B4C004 [unknownCompartment3] => 3-Phosphoglycerate [cytoplasm] + ATP [cytoplasm]. ATP:3-phospho-D-glycerate 1-phosphotransferase, encoded by SAMN02745208_02566.
- 3-Phosphoglycerate [cytoplasm] + 0.0111923 prot-A0A8B4C025 [unknownCompartment3] => 2-Phospho-D-glycerate [cytoplasm]. 2-Phospho-D-glycerate 2,3-phosphomutase, encoded by SAMN02745208_03108.
- 2-Phospho-D-glycerate [cytoplasm] + 0.079383 prot-A0A8B4BX98 [unknownCompartment3] => 3-Phosphoglycerate [cytoplasm]. 2-Phospho-D-glycerate 2,3-phosphomutase (reversible), encoded by SAMN02745208_02564.
- 3-Phosphoglycerate [cytoplasm] + 0.0298061 prot-A0A8B4BX98 [unknownCompartment3] => 2-Phospho-D-glycerate [cytoplasm]. 2-Phospho-D-glycerate 2,3-phosphomutase, encoded by SAMN02745208_02564.
- 2-Phospho-D-glycerate [cytoplasm] + 0.0274288 prot-A0A8B4BXC6 [unknownCompartment3] => 3-Phosphoglycerate [cytoplasm]. 2-Phospho-D-glycerate 2,3-phosphomutase (reversible), encoded by SAMN02745208_02029.
- 3-Phosphoglycerate [cytoplasm] + 0.0102987 prot-A0A8B4BXC6 [unknownCompartment3] => 2-Phospho-D-glycerate [cytoplasm]. 2-Phospho-D-glycerate 2,3-phosphomutase, encoded by SAMN02745208_02029.
- 3-Phosphoglycerate [cytoplasm] + NAD [cytoplasm] + 0.00426948 prot-A0A8B4BTB9 [unknownCompartment3] => 3-Phosphonooxypyruvate [cytoplasm] + H+ [cytoplasm] + NADH [cytoplasm]. 3-phosphoglycerate dehydrogenase;D-3-phosphoglycerate dehydrogenase, encoded by SAMN02745208_00699.
- 3-Phosphonooxypyruvate [cytoplasm] + H+ [cytoplasm] + NADH [cytoplasm] + 0.0066792 prot-A0A8B4BTB9 [unknownCompartment3] => 3-Phosphoglycerate [cytoplasm] + NAD [cytoplasm]. 3-phosphoglycerate dehydrogenase;D-3-phosphoglycerate dehydrogenase (reversible), encoded by SAMN02745208_00699.
- CO2 [cytoplasm] + H2O [cytoplasm] + Phosphoenolpyruvate [cytoplasm] + 0.0541209 prot-A0A8B4BV85 [unknownCompartment3] => Oxaloacetate [cytoplasm] + Phosphate [cytoplasm]. phosphate:oxaloacetate carboxy-lyase, encoded by SAMN02745208_01214.
- ATP [cytoplasm] + Oxaloacetate [cytoplasm] + 0.426791 prot-A0A8B4BPQ1 [unknownCompartment3] => ADP [cytoplasm] + CO2 [cytoplasm] + Phosphoenolpyruvate [cytoplasm]. ATP:oxaloacetate carboxy-lyase (transphosphorylating), encoded by SAMN02745208_00245.
- D-Erythrose4-phosphate [cytoplasm] + H2O [cytoplasm] + Phosphoenolpyruvate [cytoplasm] + 0.0904554 prot-A0A8B4BS41 [unknownCompartment3] => DAHP [cytoplasm] + Phosphate [cytoplasm]. Phosphoenolpyruvate:D-erythrose-4-phosphate, encoded by SAMN02745208_00206.
- DAHP [cytoplasm] + 0.000439722 prot-A0A8B4BR74 [unknownCompartment3] => 3-Dehydroquinate [cytoplasm] + Phosphate [cytoplasm]. 2-Dehydro-3-deoxy-D-arabino-heptonate 7-phosphate phosphate-lyase, encoded by SAMN02745208_00333.
- 3-Dehydroquinate [cytoplasm] + 0.0147876 prot-A0A8B4BTM6 [unknownCompartment3] => 3-Dehydroshikimate [cytoplasm] + H2O [cytoplasm]. 3-Dehydroquinate hydro-lyase, encoded by SAMN02745208_01541.
- 3-Dehydroshikimate [cytoplasm] + H+ [cytoplasm] + NADPH [cytoplasm] + 0.0257194 prot-A0A8B4BS62 [unknownCompartment3] => NADP [cytoplasm] + Shikimate [cytoplasm]. Shikimate:NADP+ 5-oxidoreductase (reversible), encoded by SAMN02745208_00783.
- ATP [cytoplasm] + Shikimate [cytoplasm] + 0.0926389 prot-A0A8B4BVU2 [unknownCompartment3] => 3-phosphoshikimate [cytoplasm] + ADP [cytoplasm]. ATP:shikimate 3-phosphotransferase, encoded by SAMN02745208_01147.
- 3-phosphoshikimate [cytoplasm] + Phosphoenolpyruvate [cytoplasm] + 0.125206 prot-A0A8B4BPW0 [unknownCompartment3] => 5-O-1-Carboxyvinyl-3-phosphoshikimate [cytoplasm] + Phosphate [cytoplasm]. Phosphoenolpyruvate:3-phosphoshikimate, encoded by SAMN02745208_00329.
- 5-O-1-Carboxyvinyl-3-phosphoshikimate [cytoplasm] + 13.5252 prot-A0A8B4BQR2 [unknownCompartment3] => Chorismate [cytoplasm] + Phosphate [cytoplasm]. 5-O-(1-Carboxyvinyl)-3-phosphoshikimate phosphate-lyase, encoded by SAMN02745208_00334.
- Chorismate [cytoplasm] + NH3 [cytoplasm] + 0.0161039 prot-A0A8B4BRN6 [unknownCompartment3] + 0.0374935 prot-A0A8B4BS60 [unknownCompartment3] => H2O [cytoplasm] + Pyruvate [cytoplasm] + Vitamin-L1 [cytoplasm]. Chorismate pyruvate-lyase (amino-accepting), encoded by SAMN02745208_00689 and SAMN02745208_00688.
- ATP [cytoplasm] + H2CO3 [cytoplasm] + Pyruvate [cytoplasm] + 0.229014 prot-A0A8B4BWZ9 [unknownCompartment3] => ADP [cytoplasm] + Oxaloacetate [cytoplasm] + Phosphate [cytoplasm]. pyruvate carboxylase, encoded by SAMN02745208_01529.
- H2O2 [cytoplasm] + NH3 [cytoplasm] + Oxaloacetate [cytoplasm] + 0.0155889 prot-A0A8B4BYA5 [unknownCompartment3] => H2O [cytoplasm] + L-Aspartate [cytoplasm] + O2 [cytoplasm]. L-Aspartic acid:oxygen oxidoreductase (deaminating) (reversible), encoded by SAMN02745208_01968.
- ATP [cytoplasm] + Citrulline [cytoplasm] + L-Aspartate [cytoplasm] + 3.45026 prot-A0A8B4BQY2 [unknownCompartment3] => AMP [cytoplasm] + L-Argininosuccinate [cytoplasm] + PPi [cytoplasm]. L-Citrulline:L-aspartate ligase (AMP-forming), encoded by SAMN02745208_00251.
- L-Argininosuccinate [cytoplasm] + 0.00493174 prot-A0A8B4BQK1 [unknownCompartment3] => Fumarate [cytoplasm] + L-Arginine [cytoplasm]. N-(L-Argininosuccinate) arginie-lyase, encoded by SAMN02745208_00250.
- Fumarate [cytoplasm] + L-Arginine [cytoplasm] + 0.00493174 prot-A0A8B4BQK1 [unknownCompartment3] => L-Argininosuccinate [cytoplasm]. N-(L-Argininosuccinate) arginie-lyase (reversible), encoded by SAMN02745208_00250.
- H2O [cytoplasm] + L-Arginine [cytoplasm] + 0.00362755 prot-A0A8B4BSX5 [unknownCompartment3] => Ornithine [cytoplasm] + Urea [cytoplasm]. arginase, encoded by SAMN02745208_01156.
- Ornithine [cytoplasm] + 0.518794 prot-A0A8B4BWB4 [unknownCompartment3] => L-Proline [cytoplasm] + NH3 [cytoplasm]. L-Ornithine ammonia-lyase(cyclizing), encoded by SAMN02745208_02380.
- L-Proline [cytoplasm] + NAD [cytoplasm] + 0.0384033 prot-A0A8B4BTN2 [unknownCompartment3] => 1-Pyrroline-5-carboxylate [cytoplasm] + H+ [cytoplasm] + NADH [cytoplasm]. L-Proline:NAD+ 5-oxidoreductase (reversible), encoded by SAMN02745208_01420.
- 1-Pyrroline-5-carboxylate [cytoplasm] + H+ [cytoplasm] + NADH [cytoplasm] + 0.00195977 prot-A0A8B4BTN2 [unknownCompartment3] => L-Proline [cytoplasm] + NAD [cytoplasm]. L-Proline:NAD+ 5-oxidoreductase, encoded by SAMN02745208_01420.
- L-Proline [cytoplasm] + NAD [cytoplasm] + 0.0382362 prot-A0A8B4BUR6 [unknownCompartment3] => 1-Pyrroline-5-carboxylate [cytoplasm] + H+ [cytoplasm] + NADH [cytoplasm]. L-Proline:NAD+ 5-oxidoreductase (reversible), encoded by SAMN02745208_00777.
- 1-Pyrroline-5-carboxylate [cytoplasm] + H+ [cytoplasm] + NADH [cytoplasm] + 0.00195124 prot-A0A8B4BUR6 [unknownCompartment3] => L-Proline [cytoplasm] + NAD [cytoplasm]. L-Proline:NAD+ 5-oxidoreductase, encoded by SAMN02745208_00777.
- L-Proline [cytoplasm] + Na+ [cytoplasm] + 0.338398 prot-A0A8B4BTE8 [unknownCompartment3] => L-Proline [extracellular] + Na+ [extracellular]. proline:Na+ symporter (reversible), encoded by SAMN02745208_00732.
- L-Proline [extracellular] + Na+ [extracellular] + 0.338398 prot-A0A8B4BTE8 [unknownCompartment3] => L-Proline [cytoplasm] + Na+ [cytoplasm]. proline:Na+ symporter, encoded by SAMN02745208_00732.
- 1-Pyrroline-5-carboxylate [cytoplasm] + H+ [cytoplasm] + NADPH [cytoplasm] + 0.00203417 prot-A0A8B4BUR6 [unknownCompartment3] => L-Proline [cytoplasm] + NADP [cytoplasm]. pyrroline-5-carboxylate reductase;PCA reductase, encoded by SAMN02745208_00777.
- Ornithine [cytoplasm] + Urea [cytoplasm] + 0.00186654 prot-A0A8B4BSX5 [unknownCompartment3] => H2O [cytoplasm] + L-Arginine [cytoplasm]. arginase (reversible), encoded by SAMN02745208_01156.
- L-Arginine [cytoplasm] + 1.35003 prot-A0A8B4BRD2 [unknownCompartment3] => Agmatine [cytoplasm] + CO2 [cytoplasm]. arginine decarboxylase;arginine decarboxylase, degradative;pyruvoyl-dependent arginine decarboxylase;arginine decarboxylase, biosynthetic, encoded by SAMN02745208_00424.
- Agmatine [cytoplasm] + H2O [cytoplasm] + 2.97472 prot-A0A8B4BUE0 [unknownCompartment3] => Putrescine [cytoplasm] + Urea [cytoplasm]. Agmatine amidinohydrolase, encoded by SAMN02745208_01838.
- H+ [cytoplasm] + L-Aspartic-4-semialdehyde [cytoplasm] + NADPH [cytoplasm] + Putrescine [cytoplasm] + 0.48138 prot-A0A8B4C0U8 [unknownCompartment3] => Carboxyspermidine [cytoplasm] + H2O [cytoplasm] + NADP [cytoplasm]. carboxyspermidine dehydrogenase, encoded by SAMN02745208_02874.
- Carboxyspermidine [cytoplasm] + 0.241351 prot-A0A8B4BZJ6 [unknownCompartment3] => CO2 [cytoplasm] + Spermidine [cytoplasm]. carboxyspermidine decarboxylase, encoded by SAMN02745208_02875.
- H2O [cytoplasm] + Urea [cytoplasm] + 0.00288813 prot-A0A8B4BRB8 [unknownCompartment3] + 0.000555603 prot-A0A8B4BUE2 [unknownCompartment3] + 0.000532725 prot-A0A8B4BV43 [unknownCompartment3] => CO2 [cytoplasm] + 2 NH3 [cytoplasm]. Urea amidohydrolase, encoded by SAMN02745208_00903 and SAMN02745208_00902 and SAMN02745208_00901.
- Agmatine [cytoplasm] + CO2 [cytoplasm] + 1.35003 prot-A0A8B4BRD2 [unknownCompartment3] => L-Arginine [cytoplasm]. arginine decarboxylase;arginine decarboxylase, degradative;pyruvoyl-dependent arginine decarboxylase;arginine decarboxylase, biosynthetic (reversible), encoded by SAMN02745208_00424.
- Ornithine [cytoplasm] + 0.00704183 prot-A0A8B4BZ57 [unknownCompartment3] => D-Ornithine [cytoplasm]. ornithine racemase, encoded by SAMN02745208_02877.
- D-Ornithine [cytoplasm] + 0.00704183 prot-A0A8B4BZ57 [unknownCompartment3] => Ornithine [cytoplasm]. ornithine racemase (reversible), encoded by SAMN02745208_02877.
- ATP [cytoplasm] + H2O [cytoplasm] + L-Aspartate [cytoplasm] + L-Glutamine [cytoplasm] + 3.33607 prot-A0A8B4BT87 [unknownCompartment3] => AMP [cytoplasm] + L-Asparagine [cytoplasm] + L-Glutamate [cytoplasm] + PPi [cytoplasm]. L-aspartate:L-glutamine amido-ligase (AMP-forming), encoded by SAMN02745208_00242.
- H2O [cytoplasm] + L-Asparagine [cytoplasm] + 0.00178694 prot-A0A8B4BS15 [unknownCompartment3] => L-Aspartate [cytoplasm] + NH3 [cytoplasm]. L-Asparagine amidohydrolase, encoded by SAMN02745208_00723.
- ATP [cytoplasm] + H2O [cytoplasm] + L-Aspartate [cytoplasm] + L-Glutamine [cytoplasm] + 3.21866 prot-A0A8B4BV23 [unknownCompartment3] => AMP [cytoplasm] + L-Asparagine [cytoplasm] + L-Glutamate [cytoplasm] + PPi [cytoplasm]. L-aspartate:L-glutamine amido-ligase (AMP-forming), encoded by SAMN02745208_02054.
- 4-Amino-4-deoxychorismate [cytoplasm] + L-Glutamate [cytoplasm] + 2.80354 prot-A0A8B4BRN6 [unknownCompartment3] => Chorismate [cytoplasm] + L-Glutamine [cytoplasm]. 4-amino-4-deoxychorismate synthase;aminodeoxychorismate synthase (reversible), encoded by SAMN02745208_00688.
- Chorismate [cytoplasm] + L-Glutamine [cytoplasm] + 0.0161039 prot-A0A8B4BRN6 [unknownCompartment3] + 0.0374935 prot-A0A8B4BS60 [unknownCompartment3] => L-Glutamate [cytoplasm] + Pyruvate [cytoplasm] + Vitamin-L1 [cytoplasm]. Chorismate pyruvate-lyase (amino-accepting), encoded by SAMN02745208_00689 and SAMN02745208_00688.
- 2-Oxoadipate [cytoplasm] + L-Glutamate [cytoplasm] + 7.497 prot-A0A8B4BWC9 [unknownCompartment3] => 2-Oxoglutarate [cytoplasm] + L-2-Aminoadipate [cytoplasm]. alpha-aminoadipate aminotransferase;2-aminoadipatee:2-oxoglutarate aminotransferase;2-aminoadipate-2-oxoglutarate aminotransferase;L-2-aminoadipate aminotransferase (reversible), encoded by SAMN02745208_02343.
- 2-Oxoglutarate [cytoplasm] + Isochorismate [cytoplasm] + 63.7659 prot-A0A8B4BX00 [unknownCompartment3] => 2-Succinyl-5-enolpyruvyl-6-hydroxy-3-cyclohexene-1-carboxylate [cytoplasm] + CO2 [cytoplasm]. 2-succinyl-5-enolpyruvyl-6-hydroxy-3-cyclohexene-1-carboxylate, encoded by SAMN02745208_02296.
- 2-Succinyl-5-enolpyruvyl-6-hydroxy-3-cyclohexene-1-carboxylate [cytoplasm] + 0.0491933 prot-A0A8B4BVT1 [unknownCompartment3] => Pyruvate [cytoplasm] + SHCHC [cytoplasm]. 2-succinyl-6-hydroxy-2,4-cyclohexadiene-1-carboxylate synthase, encoded by SAMN02745208_02297.
- H+ [cytoplasm] + NADH [cytoplasm] + Pyruvate [cytoplasm] + 0.000349128 prot-A0A8B4BRH0 [unknownCompartment3] => D-Lactate [cytoplasm] + NAD [cytoplasm]. D-lactate dehydrogenase, encoded by SAMN02745208_00475.
- D-Lactate [cytoplasm] + Glutathione [cytoplasm] + 0.00160821 prot-A0A8B4BVT4 [unknownCompartment3] => (R)-S-Lactoylglutathione [cytoplasm] + H2O [cytoplasm]. hydroxyacylglutathione hydrolase;S-lactoylglutathione hydrolase;glyoxalase II (cytoplasmic) (reversible), encoded by SAMN02745208_01137.
- (R)-S-Lactoylglutathione [cytoplasm] + H2O [cytoplasm] + 0.00160821 prot-A0A8B4BVT4 [unknownCompartment3] => D-Lactate [cytoplasm] + Glutathione [cytoplasm]. hydroxyacylglutathione hydrolase;S-lactoylglutathione hydrolase;glyoxalase II (cytoplasmic), encoded by SAMN02745208_01137.
- 2 Glutathione [cytoplasm] + H2O2 [cytoplasm] + 0.00752612 prot-A0A8B4BW99 [unknownCompartment3] => Glutathione-disulfide [cytoplasm] + 2 H2O [cytoplasm]. glutathione peroxidase, encoded by SAMN02745208_02323.
- Glutathione [cytoplasm] + H2O [cytoplasm] + 1.46557 prot-A0A8B4BY26 [unknownCompartment3] => Cys-Gly [cytoplasm] + L-Glutamate [cytoplasm]. glutathione gamma-glutamate hydrolase;(glutathion gamma-glutamyl hydrolase;glutathione hydrolase, encoded by SAMN02745208_02866.
- Cys-Gly [cytoplasm] + H2O [cytoplasm] + 0.000492109 prot-A0A8B4BVE7 [unknownCompartment3] => Glycine [cytoplasm] + L-Cysteine [cytoplasm]. cysteinylglycine dipeptidase;Cys-Gly metallodipeptidase, encoded by SAMN02745208_02128.
- L-Cysteine [cytoplasm] + O-Succinyl-L-homoserine [cytoplasm] + 0.108629 prot-A0A8B4BT62 [unknownCompartment3] => Cystathionine [cytoplasm] + Succinate [cytoplasm]. O-Succinyl-L-homoserine succinate-lyase (adding cysteine), encoded by SAMN02745208_01240.
- Cystathionine [cytoplasm] + H2O [cytoplasm] + 7.89889 prot-A0A8B4BTN1 [unknownCompartment3] => L-Homocysteine [cytoplasm] + NH3 [cytoplasm] + Pyruvate [cytoplasm]. Cystathionine L-homocysteine-lyase (deaminating), encoded by SAMN02745208_01239.
- L-Serine [cytoplasm] + Pyruvate [cytoplasm] + 0.0890606 prot-A0A8B4BR93 [unknownCompartment3] => Hydroxypyruvate [cytoplasm] + L-Alanine [cytoplasm]. L-Serine:pyruvate aminotransferase, encoded by SAMN02745208_00698.
- H+ [cytoplasm] + Hydroxypyruvate [cytoplasm] + NADPH [cytoplasm] + 0.692985 prot-A0A8B4BSM4 [unknownCompartment3] => Glycerate [cytoplasm] + NADP [cytoplasm]. hydroxypyruvate reductase, encoded by SAMN02745208_00988.
- Hydroxypyruvate [cytoplasm] + L-Alanine [cytoplasm] + 0.0890606 prot-A0A8B4BR93 [unknownCompartment3] => L-Serine [cytoplasm] + Pyruvate [cytoplasm]. L-Serine:pyruvate aminotransferase (reversible), encoded by SAMN02745208_00698.
- L-Serine [cytoplasm] + indol [cytoplasm] + 0.161608 prot-A0A8B4BQP6 [unknownCompartment3] + 0.248548 prot-A0A8B4BR87 [unknownCompartment3] => H2O [cytoplasm] + L-Tryptophan [cytoplasm]. L-Serine hydro-lyase (adding indoleglycerol-phosphate), encoded by SAMN02745208_00683 and SAMN02745208_00685.
- Indoleglycerol-phosphate [cytoplasm] + L-Serine [cytoplasm] + 0.161608 prot-A0A8B4BQP6 [unknownCompartment3] + 0.248548 prot-A0A8B4BR87 [unknownCompartment3] => Glyceraldehyde3-phosphate [cytoplasm] + H2O [cytoplasm] + L-Tryptophan [cytoplasm]. L-Serine hydro-lyase (adding indoleglycerol-phosphate), encoded by SAMN02745208_00683 and SAMN02745208_00685.
- L-Serine [cytoplasm] + Selenohomocysteine [cytoplasm] + 0.234758 prot-A0A8B4BVF2 [unknownCompartment3] => H2O [cytoplasm] + L-Selenocystathionine [cytoplasm]. L-Serine hydro-lyase (adding homocysteine), encoded by SAMN02745208_01003.
- H2O [cytoplasm] + L-Selenocystathionine [cytoplasm] + 0.234758 prot-A0A8B4BVF2 [unknownCompartment3] => L-Serine [cytoplasm] + Selenohomocysteine [cytoplasm]. L-Serine hydro-lyase (adding homocysteine) (reversible), encoded by SAMN02745208_01003.
- H2O [cytoplasm] + L-Alanine [cytoplasm] + NAD [cytoplasm] + 0.00382368 prot-A0A8B4BT15 [unknownCompartment3] => H+ [cytoplasm] + NADH [cytoplasm] + NH3 [cytoplasm] + Pyruvate [cytoplasm]. L-alanine:NAD+ oxidoreductase (deaminating), encoded by SAMN02745208_00160.
- L-Alanine [cytoplasm] + 0.00761778 prot-A0A8B4BYT3 [unknownCompartment3] => D-Alanine [cytoplasm]. L-Alanine racemase, encoded by SAMN02745208_02617.
- D-Alanine [cytoplasm] + 0.0114828 prot-A0A8B4BYT3 [unknownCompartment3] => L-Alanine [cytoplasm]. L-Alanine racemase (reversible), encoded by SAMN02745208_02617.
- ATP [cytoplasm] + 2 D-Alanine [cytoplasm] + 0.226312 prot-A0A8B4BVK0 [unknownCompartment3] => ADP [cytoplasm] + D-Ala-D-Ala [cytoplasm] + Phosphate [cytoplasm]. D-Alanine D-Alanine ligase (ADP-forming), encoded by SAMN02745208_02233.
- ATP [cytoplasm] + D-Ala-D-Ala [cytoplasm] + UDP-N-acetylmuramoyl-L-alanyl-gamma-D-glutamyl-L-lysine [cytoplasm] + 7.25966 prot-A0A8B4BWV8 [unknownCompartment3] => ADP [cytoplasm] + Phosphate [cytoplasm] + UDPMurNAc [cytoplasm]. UDP-N-acetylmuramoyl-tripeptide--D-alanyl-D-alanine ligase, encoded by SAMN02745208_02234.
- Cystathionine [cytoplasm] + H2O [cytoplasm] + 8.13333 prot-A0A8B4BYQ1 [unknownCompartment3] => L-Homocysteine [cytoplasm] + NH3 [cytoplasm] + Pyruvate [cytoplasm]. Cystathionine L-homocysteine-lyase (deaminating), encoded by SAMN02745208_03072.
- Cystathionine [cytoplasm] + H2O [cytoplasm] + 0.234758 prot-A0A8B4BVF2 [unknownCompartment3] => L-Homocysteine [cytoplasm] + L-Serine [cytoplasm]. L-Serine hydro-lyase (adding homocysteine) (reversible), encoded by SAMN02745208_01003.
- H2O [cytoplasm] + L-Cysteine [cytoplasm] + 2.08555 prot-A0A8B4BVF2 [unknownCompartment3] => H2S [cytoplasm] + L-Serine [cytoplasm]. L-serine hydro-lyase (adding hydrogen sulfide, L-cysteine-forming) (reversible), encoded by SAMN02745208_01003.
- 2-Oxoglutarate [cytoplasm] + L-Cysteine [cytoplasm] + 0.0377821 prot-A0A8B4BR23 [unknownCompartment3] => L-Glutamate [cytoplasm] + Mercaptopyruvate [cytoplasm]. L-cysteine:2-oxoglutarate aminotransferase, encoded by SAMN02745208_00249.
- 2-Oxoadipate [cytoplasm] + L-Glutamate [cytoplasm] + 0.0799707 prot-A0A8B4BRH5 [unknownCompartment3] => 2-Oxoglutarate [cytoplasm] + L-2-Aminoadipate [cytoplasm]. alpha-aminoadipate aminotransferase;2-aminoadipatee:2-oxoglutarate aminotransferase;2-aminoadipate-2-oxoglutarate aminotransferase;L-2-aminoadipate aminotransferase (reversible), encoded by SAMN02745208_00446.
- 2-Oxoglutarate [cytoplasm] + L-Valine [cytoplasm] + 0.00897721 prot-A0A8B4BUZ6 [unknownCompartment3] => 3-Methyl-2-oxobutanoate [cytoplasm] + L-Glutamate [cytoplasm]. L-Valine:2-oxoglutarate aminotransferase, encoded by SAMN02745208_02032.
- 5-Oxopentanoate [cytoplasm] + L-Glutamate [cytoplasm] + 8.01852 prot-A0A8B4BRD9 [unknownCompartment3] => 2-Oxoglutarate [cytoplasm] + 5-Aminopentanoate [cytoplasm]. 5-aminovalerate transaminase;5-aminovalerate aminotransferase (reversible), encoded by SAMN02745208_00913.
- 2-Oxoglutarate [cytoplasm] + L-2-Aminoadipate [cytoplasm] + 3.53957 prot-A0A8B4BWC9 [unknownCompartment3] => 2-Oxoadipate [cytoplasm] + L-Glutamate [cytoplasm]. alpha-aminoadipate aminotransferase;2-aminoadipatee:2-oxoglutarate aminotransferase;2-aminoadipate-2-oxoglutarate aminotransferase;L-2-aminoadipate aminotransferase, encoded by SAMN02745208_02343.
- 2-Oxoadipate [cytoplasm] + CoA [cytoplasm] + NAD [cytoplasm] + 3.96386 prot-A0A8B4BQM4 [unknownCompartment3] => CO2 [cytoplasm] + Glutaryl-CoA [cytoplasm] + H+ [cytoplasm] + NADH [cytoplasm]. 2-oxoadipate dehydrogenase, encoded by SAMN02745208_00663.
- 2-Oxoadipate [cytoplasm] + CoA [cytoplasm] + NAD [cytoplasm] + 0.0150235 prot-A0A8B4BTR5 [unknownCompartment3] => CO2 [cytoplasm] + Glutaryl-CoA [cytoplasm] + H+ [cytoplasm] + NADH [cytoplasm]. 2-oxoadipate dehydrogenase, encoded by SAMN02745208_01573.
- 2-Oxoadipate [cytoplasm] + CoA [cytoplasm] + NAD [cytoplasm] + 0.0153325 prot-A0A8B4BTI3 [unknownCompartment3] => CO2 [cytoplasm] + Glutaryl-CoA [cytoplasm] + H+ [cytoplasm] + NADH [cytoplasm]. 2-oxoadipate dehydrogenase, encoded by SAMN02745208_01511.
- 2-Oxoadipate [cytoplasm] + CoA [cytoplasm] + NAD [cytoplasm] + 0.0154273 prot-A0A8B4BRE6 [unknownCompartment3] => CO2 [cytoplasm] + Glutaryl-CoA [cytoplasm] + H+ [cytoplasm] + NADH [cytoplasm]. 2-oxoadipate dehydrogenase, encoded by SAMN02745208_00426.
- 3-Sulfopyruvate [cytoplasm] + L-Glutamate [cytoplasm] + 0.018158 prot-A0A8B4BR23 [unknownCompartment3] => 2-Oxoglutarate [cytoplasm] + L-Cysteate [cytoplasm]. cysteate aminotransferase;L-cysteate aminotransferase (reversible), encoded by SAMN02745208_00249.
- 2-Oxoglutarate [cytoplasm] + L-2-Aminoadipate [cytoplasm] + 0.0665363 prot-A0A8B4BRH5 [unknownCompartment3] => 2-Oxoadipate [cytoplasm] + L-Glutamate [cytoplasm]. alpha-aminoadipate aminotransferase;2-aminoadipatee:2-oxoglutarate aminotransferase;2-aminoadipate-2-oxoglutarate aminotransferase;L-2-aminoadipate aminotransferase, encoded by SAMN02745208_00446.

Subsystem: 7. Glycan biosynthesis and metabolism